28131.19 (emmamglass/ProbioticsAndWomensHealth): Glycerophospholipid metabolism
Organism: Prevotella intermedia
16 reactions and 10 genes.
The model file names no subsystems; reactions are grouped by the subsystem or pathway that their identifiers have in BiGG, VMH, KEGG or MetaCyc, so a group may be only a fragment of its pathway.
Identifiers like pit:PIN17_A1111 are KEGG genes, often of other species, which seem to stand in for this genome's matching genes.

1. 1.1.1.8-RXN (rxn37873_c), EC 1.1.1.94
   Glycerol-3-phosphate + NAD ⇌ NADH + H+ + Glycerone-phosphate  (cytosol)
   Genes: pit:PIN17_A1111

2. Glycerol-3-Phosphate Dehydrogenase (Nad(P)+)-(Nadp) (rxn31786_c), EC 1.1.1.94
   NADP + Glycerol-3-phosphate ⇌ NADPH + H+ + Glycerone-phosphate  (cytosol)
   Genes: pit:PIN17_A1111

3. Cholinephosphate Cytidylyltransferase (rxn31777_c), EC 2.7.7.15
   Phosphocholine + CTP ⇌ CDPcholine + PPi  (cytosol)
   Genes: pit:PIN17_A0659

4. Phsophatidyl-L-serine carboxy-lyase (rxn06090_c), EC 4.1.1.65
   H+ + ps_BS ⇌ CO2 + Phosphatidylethanolamine  (cytosol)
   Genes: pit:PIN17_A1938

5. S-Adenosyl-L-methionine:phosphatidylethanolamine N-methyltransferase (rxn06091_c), EC 2.1.1.17
   Phosphatidylethanolamine + S-Adenosyl-L-methionine ⇌ Phosphatidyl-N-methylethanolamine + S-Adenosyl-homocysteine + H+  (cytosol)
   Genes: pit:PIN17_A1467

6. S-Adenosyl-L-Methionine:Phosphatidyl-N-Dimethylethanolamine N-Methyltransferase (rxn32753_c), EC 2.1.1.71
   Phosphatidyl-N-dimethylethanolamine + S-Adenosyl-L-methionine ⇌ Lecithin + S-Adenosyl-homocysteine + H+  (cytosol)
   Genes: pit:PIN17_A1467

7. Phosphatidyl-N-Methylethanolamine N-Methyltransferase (rxn33063_c), EC 2.1.1.71
   S-Adenosyl-L-methionine + Phosphatidyl-N-methylethanolamine ⇌ S-Adenosyl-homocysteine + H+ + Phosphatidyl-N-dimethylethanolamine  (cytosol)
   Genes: pit:PIN17_A1467

8. CTP:phosphatidate cytidyltransferase (rxn06043_c), EC 2.7.7.41
   CTP + 1,2-diacyl-sn-glycerol 3-phosphate ⇌ PPi + CDP-diacylglycerol  (cytosol)
   Genes: pit:PIN17_A0052

9. CDPdiacylglycerol:sn-glycerol-3-phosphate 3-phosphatidyltransferase (rxn06045_c), EC 2.7.8.5
   CDP-diacylglycerol + Glycerol-3-phosphate ⇌ CMP + H+ + Phosphatidylglycerophosphate  (cytosol)
   Genes: air:NCTC12972_00753

10. Phosphatidylglycerophosphate phosphohydrolase (rxn06080_c), EC 3.1.3.27
   Phosphatidylglycerophosphate + H2O ⇌ Phosphate + Phosphatidylglycerol  (cytosol)
   Genes: pit:PIN17_A0288

11. cardiolipin synthase (rxn07267_c), EC 2.7.8.-
   2 Phosphatidylglycerol ⇌ Glycerol + Cardiolipin  (cytosol)
   Genes: pit:PIN17_A1817 or pit:PIN17_A1006

12. L-2-Lysophosphatidylethanolamine aldehydohydrolase (rxn02450_c), EC 3.1.1.5
   L-1-Lysophosphatidylethanolamine + H2O ⇌ Glycerophosphoethanolamine + Carboxylic acid + H+  (cytosol)
   Genes: gai:IMCC3135_25225

13. 1-Acyl-sn-glycero-3-phosphoethanolamine aldehydohydrolase (rxn06375_c), EC 3.1.1.5
   L-2-Lysophosphatidylethanolamine + H2O ⇌ Carboxylic acid + H+ + Glycerophosphoethanolamine  (cytosol)
   Genes: gai:IMCC3135_25225

14. 2-Lysophosphatidylcholine Acylhydrolase (rxn15666_c), EC 3.1.1.5
   2-Lysolecithin + H2O ⇌ Carboxylic acid + H+ + Glycerophosphocholine  (cytosol)
   Genes: gai:IMCC3135_25225

15. 2-Acyl-sn-glycero-3-phosphocholine acylhydrolase (rxn15365_c), EC 3.1.1.5
   3-Lysolecithin + H2O ⇌ Glycerophosphocholine + Fatty acid + H+  (cytosol)
   Genes: gai:IMCC3135_25225

16. CTP:sn-glycerol-3-phosphate cytidylyltransferase (rxn00621_c), EC 2.7.7.39
   CTP + Glycerol-3-phosphate ⇌ PPi + CDPglycerol  (cytosol)